A KEGG organism pathway
Organism: Acinetobacter baumannii D1279779 (Prokaryotes > Bacteria > other Gammaproteobacteria > Acinetobacter)
Projected from a reference pathway through KEGG orthologs, so not all of it need apply to this organism.

[Reaction sequence 1]
1. L-Glutamate => L-Glutamyl-tRNA(Glu). tRNA(Glu) + L-Glutamate + ATP <=> L-Glutamyl-tRNA(Glu) + Diphosphate + AMP (R05578, EC 6.1.1.17). Catalysed by glutamyl-tRNA synthetase: gltX (ABD1_30920).
2. L-Glutamyl-tRNA(Glu) => (S)-4-Amino-5-oxopentanoate. L-Glutamyl-tRNA(Glu) + NADPH + H+ <=> (S)-4-Amino-5-oxopentanoate + tRNA(Glu) + NADP+ (R04109, EC 1.2.1.70). Catalysed by glutamyl-tRNA reductase: hemA (ABD1_07880).
3. (S)-4-Amino-5-oxopentanoate => 5-Aminolevulinate. 5-Aminolevulinate <=> (S)-4-Amino-5-oxopentanoate (R02272, EC 5.4.3.8). Catalysed by glutamate-1-semialdehyde 2,1-aminomutase: hemL (ABD1_24520).
4. 5-Aminolevulinate => Porphobilinogen. 2 5-Aminolevulinate <=> Porphobilinogen + 2 H2O (R00036, EC 4.2.1.24). Catalysed by porphobilinogen synthase: hemB (ABD1_08520).
5. Porphobilinogen => Hydroxymethylbilane. 4 Porphobilinogen + H2O <=> Hydroxymethylbilane + 4 Ammonia (R00084, EC 2.5.1.61). Catalysed by hydroxymethylbilane synthase: hemC (ABD1_02450).
6. Hydroxymethylbilane => Uroporphyrinogen III. Hydroxymethylbilane <=> Uroporphyrinogen III + H2O (R03165, EC 4.2.1.75). Catalysed by uroporphyrinogen-III synthase: hemD (ABD1_02460).
7. Uroporphyrinogen III => Coproporphyrinogen III. Uroporphyrinogen III <=> Coproporphyrinogen III + 4 CO2 (R03197, EC 4.1.1.37). Catalysed by uroporphyrinogen decarboxylase: hemE (ABD1_01140), hemE (ABD1_23660).
8. Coproporphyrinogen III => Protoporphyrinogen IX. Coproporphyrinogen III + Oxygen <=> Protoporphyrinogen IX + 2 CO2 + 2 H2O (R03220, EC 1.3.3.3). Catalysed by coproporphyrinogen III oxidase: hemF (ABD1_29950).
9. Protoporphyrinogen IX => Protoporphyrin. Protoporphyrinogen IX + 3 Acceptor <=> Protoporphyrin + 3 Reduced acceptor (R12605, EC 1.3.99.-). Catalysed by protoporphyrinogen IX oxidase: ABD1_08090.
10. Protoporphyrin => Heme. Protoporphyrin + Fe2+ <=> Heme + 2 H+ (R00310, EC 4.98.1.1). Catalysed by protoporphyrin/coproporphyrin ferrochelatase: hemH (ABD1_03530).

[Reaction sequence 2]
1. L-Glutamyl-tRNA(Glu) => (S)-4-Amino-5-oxopentanoate. Reaction R04109 (hemA), as in step 2 of reaction sequence 1.
2. (S)-4-Amino-5-oxopentanoate => 5-Aminolevulinate. Reaction R02272 (hemL), as in step 3 of reaction sequence 1.
3. 5-Aminolevulinate => Porphobilinogen. Reaction R00036 (hemB), as in step 4 of reaction sequence 1.
4. Porphobilinogen => Hydroxymethylbilane. Reaction R00084 (hemC), as in step 5 of reaction sequence 1.
5. Hydroxymethylbilane => Uroporphyrinogen III. Reaction R03165 (hemD), as in step 6 of reaction sequence 1.
6. Uroporphyrinogen III => Precorrin 2. 2 S-Adenosyl-L-methionine + Uroporphyrinogen III <=> 2 S-Adenosyl-L-homocysteine + Precorrin 2 (R03194, EC 2.1.1.107). Catalysed by uroporphyrin-III C-methyltransferase / precorrin-2 dehydrogenase / sirohydrochlorin ferrochelatase: cysG (ABD1_26730).
7. Precorrin 2 => Sirohydrochlorin. Precorrin 2 + NAD+ <=> Sirohydrochlorin + NADH + H+ (R03947, EC 1.3.1.76). Catalysed by uroporphyrin-III C-methyltransferase / precorrin-2 dehydrogenase / sirohydrochlorin ferrochelatase: cysG.
8. Sirohydrochlorin => Siroheme. Siroheme + 2 H+ <=> Fe2+ + Sirohydrochlorin (R02864, EC 4.99.1.4). Catalysed by uroporphyrin-III C-methyltransferase / precorrin-2 dehydrogenase / sirohydrochlorin ferrochelatase: cysG.

[Reaction sequence 3 (genes listed for only part of it)]
1. Cob(II)yrinate a,c diamide => Adenosyl cobyrinate a,c diamide. 2 ATP + 2 Cob(II)yrinate a,c diamide + [Reduced NADPH---hemoprotein reductase] <=> 2 Triphosphate + 2 Adenosyl cobyrinate a,c diamide + [Oxidized NADPH---hemoprotein reductase] (R12184, EC 2.5.1.17). Catalysed by cob(I)alamin adenosyltransferase: ABD1_28210.
2. Adenosyl cobyrinate a,c diamide => Adenosyl cobyrinate hexaamide. Reaction R05225. No gene is listed for this step.
3. Adenosyl cobyrinate hexaamide => Adenosyl cobinamide. Reaction R07302. No gene is listed for this step.
4. Adenosyl cobinamide => Adenosyl cobinamide phosphate. Adenosyl cobinamide + ATP <=> Adenosyl cobinamide phosphate + ADP (R05221, EC 2.7.1.156). Catalysed by adenosylcobinamide kinase / adenosylcobinamide-phosphate guanylyltransferase: cobU (ABD1_16450). Alternatively: Adenosyl cobinamide + GTP <=> Adenosyl cobinamide phosphate + GDP (R06558, EC 2.7.1.156). Catalysed by adenosylcobinamide kinase / adenosylcobinamide-phosphate guanylyltransferase: cobU.
5. Adenosyl cobinamide phosphate => Adenosine-GDP-cobinamide. Adenosyl cobinamide phosphate + GTP <=> Adenosine-GDP-cobinamide + Diphosphate (R05222, EC 2.7.7.62). Catalysed by adenosylcobinamide kinase / adenosylcobinamide-phosphate guanylyltransferase: cobU.
6. New starting compound: Dimethylbenzimidazole => N1-(5-Phospho-alpha-D-ribosyl)-5,6-dimethylbenzimidazole. Nicotinate D-ribonucleotide + Dimethylbenzimidazole <=> Nicotinate + N1-(5-Phospho-alpha-D-ribosyl)-5,6-dimethylbenzimidazole + H+ (R04148, EC 2.4.2.21). Catalysed by nicotinate-nucleotide--dimethylbenzimidazole phosphoribosyltransferase: cobT (ABD1_16460).
7. N1-(5-Phospho-alpha-D-ribosyl)-5,6-dimethylbenzimidazole => alpha-Ribazole. N1-(5-Phospho-alpha-D-ribosyl)-5,6-dimethylbenzimidazole + H2O <=> alpha-Ribazole + Orthophosphate (R04594, EC 3.1.3.73). Catalysed by alpha-ribazole phosphatase: cobC (ABD1_16470).
8. Adenosine-GDP-cobinamide + alpha-Ribazole => Cobamide coenzyme. Cobamide coenzyme + GMP <=> Adenosine-GDP-cobinamide + alpha-Ribazole (R05223, EC 2.7.8.26). Catalysed by adenosylcobinamide-GDP ribazoletransferase: cobS (ABD1_16490).

[Further reactions]
  Coproporphyrin III => Fe-coproporphyrin III. Fe-coproporphyrin III + 2 H+ <=> Coproporphyrin III + Fe2+ (R11329, EC 4.99.1.9). Catalysed by protoporphyrin/coproporphyrin ferrochelatase: hemH.
  Cob(I)yrinate a,c diamide => Adenosyl cobyrinate a,c diamide. Cob(I)yrinate a,c diamide + ATP <=> Adenosyl cobyrinate a,c diamide + Triphosphate (R05220, EC 2.5.1.17). Catalysed by cob(I)alamin adenosyltransferase: ABD1_28210.
  Uroporphyrinogen I => Coproporphyrinogen I. Uroporphyrinogen I <=> Coproporphyrinogen I + 4 CO2 (R04972, EC 4.1.1.37). Catalysed by uroporphyrinogen decarboxylase: hemE.
  Fe2+ => Fe3+. Oxygen + 4 Fe2+ + 4 H+ <=> 4 Fe3+ + 2 H2O (R00078, EC 1.16.3.1). Catalysed by bacterioferritin: bfr (ABD1_07570), bfrB (ABD1_30630).
  Heme => Heme O. Heme + H2O + trans,trans-Farnesyl diphosphate <=> Heme O + Diphosphate (R07411, EC 2.5.1.141). Catalysed by heme o synthase: cyoE (ABD1_21690).
  Cob(I)alamin => Cobamide coenzyme. ATP + Cob(I)alamin <=> Triphosphate + Cobamide coenzyme (R01492, EC 2.5.1.17). Catalysed by cob(I)alamin adenosyltransferase: ABD1_28210.
  Cobinamide => Adenosyl cobinamide. ATP + Cobinamide <=> Triphosphate + Adenosyl cobinamide (R07268, EC 2.5.1.17). Catalysed by cob(I)alamin adenosyltransferase: ABD1_28210.

This pathway is Porphyrin metabolism - Acinetobacter baumannii D1279779.
KEGG pathway abad00860
Class: Metabolism > Metabolism of cofactors and vitamins

[Modules complete in this genome]
  Heme biosynthesis, plants and bacteria, glutamate => heme (M00121)
  Siroheme biosynthesis, glutamyl-tRNA => siroheme (M00846)
